2026724.0 (lanl/friendlyNets): Riboflavin metabolism
Organism: Chloroflexota bacterium
5 reactions and 2 genes.
The model file names no subsystems; reactions are grouped by the subsystem or pathway that their identifiers have in BiGG, VMH, KEGG or MetaCyc, so a group may be only a fragment of its pathway.

1. ATP:riboflavin 5'-phosphotransferase (rxn00392_c0), EC 2.7.1.26
   Riboflavin + ATP -> FMN + ADP + H+  (cytosol)
   Genes: UCD98237.1

2. ATP:FMN adenylyltransferase (rxn00122_c0), EC 2.7.7.2
   ATP + FMN -> PPi + FAD  (cytosol)
   Genes: UCD98237.1

3. 2,5-Diamino-6-hydroxy-4-(5-phosphoribosylamino)-pyrimidine 2-aminohydrolase (rxn02475_c0), EC 3.5.4.26
   2,5-Diamino-6-(5'-phosphoribosylamino)-4-pyrimidineone + H2O + H+ -> 5-Amino-6--5-phosphoribosylaminouracil + NH3  (cytosol)
   Genes: UCD99996.1

4. 5-amino-6-(5-phosphoribitylamino)uracil:NADP+ 1'-oxidoreductase (rxn02474_c0), EC 1.1.1.193
   5-Amino-6--5-phosphoribitylaminouracil + NADP <-> NADPH + H+ + 5-Amino-6--5-phosphoribosylaminouracil  (cytosol)
   Genes: UCD99996.1

5. 2,5-diamino-6-ribitylamino-4(3H)-pyrimidinone 5'-phosphate deaminase (rxn10506_c0), EC 3.5.4.-
   2,5-diamino-6-ribitylamino-4(3H)-pyrimidinone 5'-phosphate + H2O + H+ -> NH3 + 5-Amino-6--5-phosphoribitylaminouracil  (cytosol)
   Genes: UCD99996.1

Genes: UCD98237.1, UCD99996.1